One subsystem of Lactobacillus rhamnosus strain Lrh6 (Tjmoutinho/Lactobacillus), a genome-scale metabolic model of Lacticaseibacillus rhamnosus: 12 reactions and 13 genes.
The model file names no subsystems; reactions are grouped by the subsystem or pathway that their identifiers have in BiGG, VMH, KEGG or MetaCyc, so a group may be only a fragment of its pathway.

1. ATP:alpha-D-glucose-1-phosphate adenylyltransferase, EC 2.7.7.27
   ATP + Glucose-1-phosphate ⇌ PPi + ADPglucose  (cytosol)
   Genes: 47715_._153_._peg_._2197 and 47715_._153_._peg_._2198

2. alpha,alpha-Trehalose:orthophosphate beta-D-glucosyltransferase, EC 2.4.1.64
   Phosphate + TRHL ⇌ D-Glucose + beta-D-Glucose 1-phosphate  (cytosol)
   Genes: 47715_._153_._peg_._139

3. Maltose:phosphate 1-beta-D-glucosyltransferase, EC 2.4.1.8
   Phosphate + Maltose ⇌ D-Glucose + beta-D-Glucose 1-phosphate  (cytosol)
   Genes: 47715_._153_._peg_._139

4. alpha,alpha-Trehalose-6-phosphate phosphoglucohydrolase, EC 3.2.1.122, 3.2.1.93
   H2O + Trehalose 6-phosphate ⇌ D-Glucose + D-glucose-6-phosphate  (cytosol)
   Genes: 47715_._153_._peg_._2323 or 47715_._153_._peg_._2435

5. Maltodextrin glucosidase (maltotriose), EC 2.4.1.8, 3.2.1.20
   H2O + Amylotriose ⇌ D-Glucose + Maltose  (cytosol)
   Genes: 47715_._153_._peg_._309

6. alpha,alpha-Trehalose glucohydrolase, EC 3.2.1.28
   H2O + TRHL ⇌ 2 D-Glucose  (cytosol)
   Genes: 47715_._153_._peg_._1336 or 47715_._153_._peg_._1337

7. maltose glucohydrolase, EC 3.2.1.20
   H2O + Maltose → 2 D-Glucose  (cytosol)
   Genes: 47715_._153_._peg_._309 or 47715_._153_._peg_._2321

8. beta-D-Glucose 1-phosphate 1,6-phosphomutase, EC 5.4.2.6
   beta-D-Glucose 1-phosphate ⇌ beta-D-Glucose 6-phosphate  (cytosol)
   Genes: 47715_._153_._peg_._138 or 47715_._153_._peg_._138

9. cellobiose glucohydrolase, EC 3.2.1.21
   H2O + CELB → 2 beta-D-Glucose  (cytosol)
   Genes: 47715_._153_._peg_._2699

10. 3-phospho-D-glyceroyl-phosphate:alpha-D-glucose-1-phosphate 6-phosphotransferase, EC 2.7.1.106
   H+ + Glucose-1-phosphate + 1,3-Bisphospho-D-glycerate ⇌ 3-Phosphoglycerate + alpha-D-glucose-1,6-biphosphate  (cytosol)
   Genes: 47715_._153_._peg_._1498

11. Maltose-6'-phosphate 6-phosphoglucohydrolase, EC 3.2.1.122
   H2O + maltose-6-phosphate → D-Glucose + D-glucose-6-phosphate  (cytosol)
   Genes: 47715_._153_._peg_._327

12. cellobiose glucohydrolase, EC 3.2.1.21, 3.2.1.74
   H2O + CELB → 2 D-Glucose  (cytosol)
   Genes: 47715_._153_._peg_._2699

Subsystem: Starch and sucrose metabolism